AGORA2 Streptococcus agalactiae LMG 15094: Ascorbate and aldarate metabolism
Organism: Streptococcus agalactiae LMG 15094
3 reactions and 5 genes.

reaction | equation | compartment | EC | gene rule | PMID
ASCBPL: L-ascorbate 6-phosphate lactonase | L-ascorbate-6-phosphate + Water => 3-keto-L-gulonate-6-phosphate + proton | cytosol | 3.1.1.- | SAG0090_RS117665 | -
GALCTD: galactarate dehydratase | D-Galactarate => 5-Dehydro-4-deoxy-D-glucarate + Water | cytosol | 4.2.1.42 | SAG0090_RS112225 or WP_000134275.1 or SAG0090_RS112480 | -
LGCN14LACH: L-Gulono-1,4-lactone lactonohydrolase | L-gulono-1,4-lactone + Water <=> L-gulonate + proton | cytosol | - | WP_000240199.1 | -

Genes: SAG0090_RS117665, SAG0090_RS112225, WP_000134275.1, SAG0090_RS112480, WP_000240199.1